# Metabolic pathways - Klebsiella pneumoniae JM45 (part 1 of 10)
KEGG pathway kpj01100
Organism: Klebsiella pneumoniae JM45 (Prokaryotes > Bacteria > Enterobacteria > Klebsiella)
The steps and any description are KEGG's general ones. This genome's genes are matched to them by orthology.
Class: Pathway map

Fatty acid biosynthesis, elongation (module M00083, complete in this genome):
1) Acetyl-[acyl-carrier protein] + Malonyl-[acyl-carrier protein] <=> Acetoacetyl-[acp]. Acetyl-[acyl-carrier protein] + Malonyl-[acyl-carrier protein] <=> Acetoacetyl-[acp] + CO2 + Acyl-carrier protein (R04355, EC 2.3.1.179, 2.3.1.41). Catalysed by 3-oxoacyl-[acyl-carrier-protein] synthase I: N559_1538; 3-oxoacyl-[acyl-carrier-protein] synthase II: N559_2523, N559_3195.
2) Acetoacetyl-[acp] <=> (3R)-3-Hydroxybutanoyl-[acyl-carrier protein]. (3R)-3-Hydroxybutanoyl-[acyl-carrier protein] + NADP+ <=> Acetoacetyl-[acp] + NADPH + H+ (R04533, EC 1.1.1.100). Catalysed by 3-oxoacyl-[acyl-carrier protein] reductase: N559_2610, N559_3197, N559_3707, N559_4157.
3) (3R)-3-Hydroxybutanoyl-[acyl-carrier protein] <=> But-2-enoyl-[acyl-carrier protein]. (3R)-3-Hydroxybutanoyl-[acyl-carrier protein] <=> But-2-enoyl-[acyl-carrier protein] + H2O (R04428, EC 4.2.1.59). Catalysed by 3-hydroxyacyl-[acyl-carrier protein] dehydratase / trans-2-decenoyl-[acyl-carrier protein] isomerase: N559_3299; 3-hydroxyacyl-[acyl-carrier-protein] dehydratase: N559_4220.
4) But-2-enoyl-[acyl-carrier protein] <=> Butyryl-[acp]. Butyryl-[acp] + NAD+ <=> But-2-enoyl-[acyl-carrier protein] + NADH + H+ (R04429, EC 1.3.1.9). Catalysed by enoyl-[acyl-carrier protein] reductase I: N559_2990. Alternatively: Butyryl-[acp] + NADP+ <=> But-2-enoyl-[acyl-carrier protein] + NADPH + H+ (R04430, EC 1.3.1.10). Catalysed by enoyl-[acyl-carrier protein] reductase I: N559_2990.
5) Butyryl-[acp] + Malonyl-[acyl-carrier protein] <=> 3-Oxohexanoyl-[acp]. Butyryl-[acp] + Malonyl-[acyl-carrier protein] <=> 3-Oxohexanoyl-[acp] + CO2 + Acyl-carrier protein (R04952, EC 2.3.1.179, 2.3.1.41). Catalysed by 3-oxoacyl-[acyl-carrier-protein] synthase I: N559_1538; 3-oxoacyl-[acyl-carrier-protein] synthase II: N559_2523, N559_3195.
6) 3-Oxohexanoyl-[acp] <=> (3R)-3-Hydroxyhexanoyl-[acyl-carrier protein]. (3R)-3-Hydroxyhexanoyl-[acyl-carrier protein] + NADP+ <=> 3-Oxohexanoyl-[acp] + NADPH + H+ (R04953, EC 1.1.1.100). Catalysed by 3-oxoacyl-[acyl-carrier protein] reductase: N559_2610, N559_3197, N559_3707, N559_4157.
7) (3R)-3-Hydroxyhexanoyl-[acyl-carrier protein] <=> trans-Hex-2-enoyl-[acp]. (3R)-3-Hydroxyhexanoyl-[acyl-carrier protein] <=> trans-Hex-2-enoyl-[acp] + H2O (R04954, EC 4.2.1.59). Catalysed by 3-hydroxyacyl-[acyl-carrier protein] dehydratase / trans-2-decenoyl-[acyl-carrier protein] isomerase: N559_3299; 3-hydroxyacyl-[acyl-carrier-protein] dehydratase: N559_4220.
8) trans-Hex-2-enoyl-[acp] <=> Hexanoyl-[acp]. Hexanoyl-[acp] + NAD+ <=> trans-Hex-2-enoyl-[acp] + NADH + H+ (R04955, EC 1.3.1.9). Catalysed by enoyl-[acyl-carrier protein] reductase I: N559_2990. Alternatively: Hexanoyl-[acp] + NADP+ <=> trans-Hex-2-enoyl-[acp] + NADPH + H+ (R04956, EC 1.3.1.10). Catalysed by enoyl-[acyl-carrier protein] reductase I: N559_2990.
9) Hexanoyl-[acp] + Malonyl-[acyl-carrier protein] <=> 3-Oxooctanoyl-[acp]. Hexanoyl-[acp] + Malonyl-[acyl-carrier protein] <=> 3-Oxooctanoyl-[acp] + CO2 + Acyl-carrier protein (R04957, EC 2.3.1.179, 2.3.1.41). Catalysed by 3-oxoacyl-[acyl-carrier-protein] synthase I: N559_1538; 3-oxoacyl-[acyl-carrier-protein] synthase II: N559_2523, N559_3195.
10) 3-Oxooctanoyl-[acp] <=> (3R)-3-Hydroxyoctanoyl-[acyl-carrier protein]. (3R)-3-Hydroxyoctanoyl-[acyl-carrier protein] + NADP+ <=> 3-Oxooctanoyl-[acp] + NADPH + H+ (R04536, EC 1.1.1.100). Catalysed by 3-oxoacyl-[acyl-carrier protein] reductase: N559_2610, N559_3197, N559_3707, N559_4157.
11) (3R)-3-Hydroxyoctanoyl-[acyl-carrier protein] <=> trans-Oct-2-enoyl-[acp]. (3R)-3-Hydroxyoctanoyl-[acyl-carrier protein] <=> trans-Oct-2-enoyl-[acp] + H2O (R04537, EC 4.2.1.59). Catalysed by 3-hydroxyacyl-[acyl-carrier protein] dehydratase / trans-2-decenoyl-[acyl-carrier protein] isomerase: N559_3299; 3-hydroxyacyl-[acyl-carrier-protein] dehydratase: N559_4220.
12) trans-Oct-2-enoyl-[acp] <=> Octanoyl-[acp]. Octanoyl-[acp] + NAD+ <=> trans-Oct-2-enoyl-[acp] + NADH + H+ (R04958, EC 1.3.1.9). Catalysed by enoyl-[acyl-carrier protein] reductase I: N559_2990. Alternatively: Octanoyl-[acp] + NADP+ <=> trans-Oct-2-enoyl-[acp] + NADPH + H+ (R04959, EC 1.3.1.10). Catalysed by enoyl-[acyl-carrier protein] reductase I: N559_2990.
13) Octanoyl-[acp] + Malonyl-[acyl-carrier protein] <=> 3-Oxodecanoyl-[acp]. Octanoyl-[acp] + Malonyl-[acyl-carrier protein] <=> 3-Oxodecanoyl-[acp] + CO2 + Acyl-carrier protein (R04960, EC 2.3.1.179, 2.3.1.41). Catalysed by 3-oxoacyl-[acyl-carrier-protein] synthase I: N559_1538; 3-oxoacyl-[acyl-carrier-protein] synthase II: N559_2523, N559_3195.
14) 3-Oxodecanoyl-[acp] <=> (3R)-3-Hydroxydecanoyl-[acyl-carrier protein]. (3R)-3-Hydroxydecanoyl-[acyl-carrier protein] + NADP+ <=> 3-Oxodecanoyl-[acp] + NADPH (R04534, EC 1.1.1.100). Catalysed by 3-oxoacyl-[acyl-carrier protein] reductase: N559_2610, N559_3197, N559_3707, N559_4157.
15) (3R)-3-Hydroxydecanoyl-[acyl-carrier protein] <=> trans-Dec-2-enoyl-[acp]. (3R)-3-Hydroxydecanoyl-[acyl-carrier protein] <=> trans-Dec-2-enoyl-[acp] + H2O (R04535, EC 4.2.1.59). Catalysed by 3-hydroxyacyl-[acyl-carrier protein] dehydratase / trans-2-decenoyl-[acyl-carrier protein] isomerase: N559_3299; 3-hydroxyacyl-[acyl-carrier-protein] dehydratase: N559_4220.
16) trans-Dec-2-enoyl-[acp] <=> Decanoyl-[acp]. Decanoyl-[acp] + NAD+ <=> trans-Dec-2-enoyl-[acp] + NADH + H+ (R04961, EC 1.3.1.9). Catalysed by enoyl-[acyl-carrier protein] reductase I: N559_2990. Alternatively: Decanoyl-[acp] + NADP+ <=> trans-Dec-2-enoyl-[acp] + NADPH + H+ (R04962, EC 1.3.1.10). Catalysed by enoyl-[acyl-carrier protein] reductase I: N559_2990.
17) Decanoyl-[acp] + Malonyl-[acyl-carrier protein] <=> 3-Oxododecanoyl-[acp]. Decanoyl-[acp] + Malonyl-[acyl-carrier protein] <=> 3-Oxododecanoyl-[acp] + CO2 + Acyl-carrier protein (R04963, EC 2.3.1.179, 2.3.1.41). Catalysed by 3-oxoacyl-[acyl-carrier-protein] synthase I: N559_1538; 3-oxoacyl-[acyl-carrier-protein] synthase II: N559_2523, N559_3195.
18) 3-Oxododecanoyl-[acp] <=> (3R)-3-Hydroxydodecanoyl-[acyl-carrier protein]. (3R)-3-Hydroxydodecanoyl-[acyl-carrier protein] + NADP+ <=> 3-Oxododecanoyl-[acp] + NADPH + H+ (R04964, EC 1.1.1.100). Catalysed by 3-oxoacyl-[acyl-carrier protein] reductase: N559_2610, N559_3197, N559_3707, N559_4157.
19) (3R)-3-Hydroxydodecanoyl-[acyl-carrier protein] <=> trans-Dodec-2-enoyl-[acp]. (3R)-3-Hydroxydodecanoyl-[acyl-carrier protein] <=> trans-Dodec-2-enoyl-[acp] + H2O (R04965, EC 4.2.1.59). Catalysed by 3-hydroxyacyl-[acyl-carrier protein] dehydratase / trans-2-decenoyl-[acyl-carrier protein] isomerase: N559_3299; 3-hydroxyacyl-[acyl-carrier-protein] dehydratase: N559_4220.
20) trans-Dodec-2-enoyl-[acp] <=> Dodecanoyl-[acyl-carrier protein]. Dodecanoyl-[acyl-carrier protein] + NAD+ <=> trans-Dodec-2-enoyl-[acp] + NADH + H+ (R04724, EC 1.3.1.9). Catalysed by enoyl-[acyl-carrier protein] reductase I: N559_2990. Alternatively: Dodecanoyl-[acyl-carrier protein] + NADP+ <=> trans-Dodec-2-enoyl-[acp] + NADPH + H+ (R04725, EC 1.3.1.10). Catalysed by enoyl-[acyl-carrier protein] reductase I: N559_2990.
21) Dodecanoyl-[acyl-carrier protein] + Malonyl-[acyl-carrier protein] <=> 3-Oxotetradecanoyl-[acp]. Dodecanoyl-[acyl-carrier protein] + Malonyl-[acyl-carrier protein] <=> 3-Oxotetradecanoyl-[acp] + CO2 + Acyl-carrier protein (R04726, EC 2.3.1.179, 2.3.1.41). Catalysed by 3-oxoacyl-[acyl-carrier-protein] synthase I: N559_1538; 3-oxoacyl-[acyl-carrier-protein] synthase II: N559_2523, N559_3195.
22) 3-Oxotetradecanoyl-[acp] <=> (3R)-3-Hydroxytetradecanoyl-[acyl-carrier protein]. (3R)-3-Hydroxytetradecanoyl-[acyl-carrier protein] + NADP+ <=> 3-Oxotetradecanoyl-[acp] + NADPH + H+ (R04566, EC 1.1.1.100). Catalysed by 3-oxoacyl-[acyl-carrier protein] reductase: N559_2610, N559_3197, N559_3707, N559_4157.
23) (3R)-3-Hydroxytetradecanoyl-[acyl-carrier protein] <=> trans-Tetradec-2-enoyl-[acp]. (3R)-3-Hydroxytetradecanoyl-[acyl-carrier protein] <=> trans-Tetradec-2-enoyl-[acp] + H2O (R04568, EC 4.2.1.59). Catalysed by 3-hydroxyacyl-[acyl-carrier protein] dehydratase / trans-2-decenoyl-[acyl-carrier protein] isomerase: N559_3299; 3-hydroxyacyl-[acyl-carrier-protein] dehydratase: N559_4220.
24) trans-Tetradec-2-enoyl-[acp] <=> Tetradecanoyl-[acp]. Tetradecanoyl-[acp] + NAD+ <=> trans-Tetradec-2-enoyl-[acp] + NADH + H+ (R04966, EC 1.3.1.9). Catalysed by enoyl-[acyl-carrier protein] reductase I: N559_2990. Alternatively: Tetradecanoyl-[acp] + NADP+ <=> trans-Tetradec-2-enoyl-[acp] + NADPH + H+ (R04967, EC 1.3.1.10). Catalysed by enoyl-[acyl-carrier protein] reductase I: N559_2990.
25) Tetradecanoyl-[acp] + Malonyl-[acyl-carrier protein] <=> 3-Oxohexadecanoyl-[acp]. Tetradecanoyl-[acp] + Malonyl-[acyl-carrier protein] <=> 3-Oxohexadecanoyl-[acp] + CO2 + Acyl-carrier protein (R04968, EC 2.3.1.179, 2.3.1.41). Catalysed by 3-oxoacyl-[acyl-carrier-protein] synthase I: N559_1538; 3-oxoacyl-[acyl-carrier-protein] synthase II: N559_2523, N559_3195.
26) 3-Oxohexadecanoyl-[acp] <=> (3R)-3-Hydroxypalmitoyl-[acyl-carrier protein]. (3R)-3-Hydroxypalmitoyl-[acyl-carrier protein] + NADP+ <=> 3-Oxohexadecanoyl-[acp] + NADPH + H+ (R04543, EC 1.1.1.100). Catalysed by 3-oxoacyl-[acyl-carrier protein] reductase: N559_2610, N559_3197, N559_3707, N559_4157.
27) (3R)-3-Hydroxypalmitoyl-[acyl-carrier protein] <=> trans-Hexadec-2-enoyl-[acp]. (3R)-3-Hydroxypalmitoyl-[acyl-carrier protein] <=> trans-Hexadec-2-enoyl-[acp] + H2O (R04544, EC 4.2.1.59). Catalysed by 3-hydroxyacyl-[acyl-carrier protein] dehydratase / trans-2-decenoyl-[acyl-carrier protein] isomerase: N559_3299; 3-hydroxyacyl-[acyl-carrier-protein] dehydratase: N559_4220.
28) trans-Hexadec-2-enoyl-[acp] <=> Hexadecanoyl-[acp]. Hexadecanoyl-[acp] + NAD+ <=> trans-Hexadec-2-enoyl-[acp] + NADH + H+ (R04969, EC 1.3.1.9). Catalysed by enoyl-[acyl-carrier protein] reductase I: N559_2990. Alternatively: Hexadecanoyl-[acp] + NADP+ <=> trans-Hexadec-2-enoyl-[acp] + NADPH + H+ (R04970, EC 1.3.1.10). Catalysed by enoyl-[acyl-carrier protein] reductase I: N559_2990.

beta-Oxidation (module M00087, complete in this genome):
1) Palmitoyl-CoA <=> trans-Hexadec-2-enoyl-CoA. Palmitoyl-CoA + FAD <=> trans-Hexadec-2-enoyl-CoA + FADH2 (R01279, EC 1.3.99.-). Catalysed by acyl-CoA dehydrogenase: N559_4186.
2) trans-Hexadec-2-enoyl-CoA <=> (S)-3-Hydroxyhexadecanoyl-CoA. (S)-3-Hydroxyhexadecanoyl-CoA <=> trans-Hexadec-2-enoyl-CoA + H2O (R04738, EC 4.2.1.17). Catalysed by enoyl-CoA hydratase: N559_2857; 3-hydroxyacyl-CoA dehydrogenase / enoyl-CoA hydratase / 3-hydroxybutyryl-CoA epimerase: N559_1528; 3-hydroxyacyl-CoA dehydrogenase / enoyl-CoA hydratase / 3-hydroxybutyryl-CoA epimerase / enoyl-CoA isomerase: N559_4948.
3) (S)-3-Hydroxyhexadecanoyl-CoA <=> 3-Oxopalmitoyl-CoA. (S)-3-Hydroxyhexadecanoyl-CoA + NAD+ <=> 3-Oxopalmitoyl-CoA + NADH + H+ (R04737, EC 1.1.1.35). Catalysed by 3-hydroxyacyl-CoA dehydrogenase / enoyl-CoA hydratase / 3-hydroxybutyryl-CoA epimerase: N559_1528; 3-hydroxyacyl-CoA dehydrogenase / enoyl-CoA hydratase / 3-hydroxybutyryl-CoA epimerase / enoyl-CoA isomerase: N559_4948.
4) 3-Oxopalmitoyl-CoA <=> Tetradecanoyl-CoA + Acetyl-CoA. Tetradecanoyl-CoA + Acetyl-CoA <=> CoA + 3-Oxopalmitoyl-CoA (R03991, EC 2.3.1.16). Catalysed by acetyl-CoA acyltransferase: N559_1527, N559_4949.
5) Tetradecanoyl-CoA <=> trans-Tetradec-2-enoyl-CoA. Tetradecanoyl-CoA + FAD <=> trans-Tetradec-2-enoyl-CoA + FADH2 (R03990, EC 1.3.99.-). Catalysed by acyl-CoA dehydrogenase: N559_4186.
6) trans-Tetradec-2-enoyl-CoA <=> (S)-3-Hydroxytetradecanoyl-CoA. (S)-3-Hydroxytetradecanoyl-CoA <=> trans-Tetradec-2-enoyl-CoA + H2O (R04740, EC 4.2.1.17). Catalysed by enoyl-CoA hydratase: N559_2857; 3-hydroxyacyl-CoA dehydrogenase / enoyl-CoA hydratase / 3-hydroxybutyryl-CoA epimerase: N559_1528; 3-hydroxyacyl-CoA dehydrogenase / enoyl-CoA hydratase / 3-hydroxybutyryl-CoA epimerase / enoyl-CoA isomerase: N559_4948.
7) (S)-3-Hydroxytetradecanoyl-CoA <=> 3-Oxotetradecanoyl-CoA. (S)-3-Hydroxytetradecanoyl-CoA + NAD+ <=> 3-Oxotetradecanoyl-CoA + NADH (R04739, EC 1.1.1.35). Catalysed by 3-hydroxyacyl-CoA dehydrogenase / enoyl-CoA hydratase / 3-hydroxybutyryl-CoA epimerase: N559_1528; 3-hydroxyacyl-CoA dehydrogenase / enoyl-CoA hydratase / 3-hydroxybutyryl-CoA epimerase / enoyl-CoA isomerase: N559_4948.
8) 3-Oxotetradecanoyl-CoA <=> Lauroyl-CoA + Acetyl-CoA. Lauroyl-CoA + Acetyl-CoA <=> CoA + 3-Oxotetradecanoyl-CoA (R03858, EC 2.3.1.16). Catalysed by acetyl-CoA acyltransferase: N559_1527, N559_4949.
9) Lauroyl-CoA <=> 2-trans-Dodecenoyl-CoA. Lauroyl-CoA + FAD <=> 2-trans-Dodecenoyl-CoA + FADH2 (R03857, EC 1.3.99.-). Catalysed by acyl-CoA dehydrogenase: N559_4186.
10) 2-trans-Dodecenoyl-CoA <=> (S)-3-Hydroxydodecanoyl-CoA. (S)-3-Hydroxydodecanoyl-CoA <=> 2-trans-Dodecenoyl-CoA + H2O (R04170, EC 4.2.1.17). Catalysed by enoyl-CoA hydratase: N559_2857; 3-hydroxyacyl-CoA dehydrogenase / enoyl-CoA hydratase / 3-hydroxybutyryl-CoA epimerase: N559_1528; 3-hydroxyacyl-CoA dehydrogenase / enoyl-CoA hydratase / 3-hydroxybutyryl-CoA epimerase / enoyl-CoA isomerase: N559_4948.
11) (S)-3-Hydroxydodecanoyl-CoA <=> 3-Oxododecanoyl-CoA. (S)-3-Hydroxydodecanoyl-CoA + NAD+ <=> 3-Oxododecanoyl-CoA + NADH + H+ (R04741, EC 1.1.1.35). Catalysed by 3-hydroxyacyl-CoA dehydrogenase / enoyl-CoA hydratase / 3-hydroxybutyryl-CoA epimerase: N559_1528; 3-hydroxyacyl-CoA dehydrogenase / enoyl-CoA hydratase / 3-hydroxybutyryl-CoA epimerase / enoyl-CoA isomerase: N559_4948.
12) 3-Oxododecanoyl-CoA <=> Decanoyl-CoA + Acetyl-CoA. Decanoyl-CoA + Acetyl-CoA <=> CoA + 3-Oxododecanoyl-CoA (R04742, EC 2.3.1.16). Catalysed by acetyl-CoA acyltransferase: N559_1527, N559_4949.
13) Decanoyl-CoA <=> trans-Dec-2-enoyl-CoA. Decanoyl-CoA + FAD <=> trans-Dec-2-enoyl-CoA + FADH2 (R04754, EC 1.3.99.-). Catalysed by acyl-CoA dehydrogenase: N559_4186.
14) trans-Dec-2-enoyl-CoA <=> (S)-Hydroxydecanoyl-CoA. (S)-Hydroxydecanoyl-CoA <=> trans-Dec-2-enoyl-CoA + H2O (R04744, EC 4.2.1.17). Catalysed by enoyl-CoA hydratase: N559_2857; 3-hydroxyacyl-CoA dehydrogenase / enoyl-CoA hydratase / 3-hydroxybutyryl-CoA epimerase: N559_1528; 3-hydroxyacyl-CoA dehydrogenase / enoyl-CoA hydratase / 3-hydroxybutyryl-CoA epimerase / enoyl-CoA isomerase: N559_4948.
15) (S)-Hydroxydecanoyl-CoA <=> 3-Oxodecanoyl-CoA. Reaction R04743. No gene is listed for this step.
16) 3-Oxodecanoyl-CoA <=> Octanoyl-CoA + Acetyl-CoA. Octanoyl-CoA + Acetyl-CoA <=> CoA + 3-Oxodecanoyl-CoA (R03778, EC 2.3.1.16). Catalysed by acetyl-CoA acyltransferase: N559_1527, N559_4949.
17) Octanoyl-CoA <=> trans-Oct-2-enoyl-CoA. Octanoyl-CoA + FAD <=> trans-Oct-2-enoyl-CoA + FADH2 (R03777, EC 1.3.99.-). Catalysed by acyl-CoA dehydrogenase: N559_4186.
18) trans-Oct-2-enoyl-CoA <=> (S)-3-Hydroxyoctanoyl-CoA. (S)-3-Hydroxyoctanoyl-CoA <=> trans-Oct-2-enoyl-CoA + H2O (R04746, EC 4.2.1.17). Catalysed by enoyl-CoA hydratase: N559_2857; 3-hydroxyacyl-CoA dehydrogenase / enoyl-CoA hydratase / 3-hydroxybutyryl-CoA epimerase: N559_1528; 3-hydroxyacyl-CoA dehydrogenase / enoyl-CoA hydratase / 3-hydroxybutyryl-CoA epimerase / enoyl-CoA isomerase: N559_4948.
19) (S)-3-Hydroxyoctanoyl-CoA <=> 3-Oxooctanoyl-CoA. (S)-3-Hydroxyoctanoyl-CoA + NAD+ <=> 3-Oxooctanoyl-CoA + NADH + H+ (R04745, EC 1.1.1.35). Catalysed by 3-hydroxyacyl-CoA dehydrogenase / enoyl-CoA hydratase / 3-hydroxybutyryl-CoA epimerase: N559_1528; 3-hydroxyacyl-CoA dehydrogenase / enoyl-CoA hydratase / 3-hydroxybutyryl-CoA epimerase / enoyl-CoA isomerase: N559_4948.
20) 3-Oxooctanoyl-CoA <=> Hexanoyl-CoA + Acetyl-CoA. Hexanoyl-CoA + Acetyl-CoA <=> CoA + 3-Oxooctanoyl-CoA (R04747, EC 2.3.1.16). Catalysed by acetyl-CoA acyltransferase: N559_1527, N559_4949.
21) Hexanoyl-CoA <=> trans-Hex-2-enoyl-CoA. Hexanoyl-CoA + FAD <=> trans-Hex-2-enoyl-CoA + FADH2 (R04751, EC 1.3.99.-). Catalysed by acyl-CoA dehydrogenase: N559_4186.
22) trans-Hex-2-enoyl-CoA <=> (S)-Hydroxyhexanoyl-CoA. (S)-Hydroxyhexanoyl-CoA <=> trans-Hex-2-enoyl-CoA + H2O (R04749, EC 4.2.1.17). Catalysed by enoyl-CoA hydratase: N559_2857; 3-hydroxyacyl-CoA dehydrogenase / enoyl-CoA hydratase / 3-hydroxybutyryl-CoA epimerase: N559_1528; 3-hydroxyacyl-CoA dehydrogenase / enoyl-CoA hydratase / 3-hydroxybutyryl-CoA epimerase / enoyl-CoA isomerase: N559_4948.
23) (S)-Hydroxyhexanoyl-CoA <=> 3-Oxohexanoyl-CoA. (S)-Hydroxyhexanoyl-CoA + NAD+ <=> 3-Oxohexanoyl-CoA + NADH + H+ (R04748, EC 1.1.1.35). Catalysed by 3-hydroxyacyl-CoA dehydrogenase / enoyl-CoA hydratase / 3-hydroxybutyryl-CoA epimerase: N559_1528; 3-hydroxyacyl-CoA dehydrogenase / enoyl-CoA hydratase / 3-hydroxybutyryl-CoA epimerase / enoyl-CoA isomerase: N559_4948.
24) 3-Oxohexanoyl-CoA <=> Butanoyl-CoA + Acetyl-CoA. Acetyl-CoA + Butanoyl-CoA <=> CoA + 3-Oxohexanoyl-CoA (R01177, EC 2.3.1.16, 2.3.1.9). Catalysed by acetyl-CoA C-acetyltransferase: N559_0968, N559_2611; acetyl-CoA acyltransferase: N559_1527, N559_4949.
25) Butanoyl-CoA <=> Crotonoyl-CoA. Butanoyl-CoA + FAD <=> FADH2 + Crotonoyl-CoA (R01175, EC 1.3.99.-). Catalysed by acyl-CoA dehydrogenase: N559_4186.
26) Crotonoyl-CoA <=> (S)-3-Hydroxybutanoyl-CoA. (S)-3-Hydroxybutanoyl-CoA <=> Crotonoyl-CoA + H2O (R03026, EC 4.2.1.17). Catalysed by enoyl-CoA hydratase: N559_2857; 3-hydroxyacyl-CoA dehydrogenase / enoyl-CoA hydratase / 3-hydroxybutyryl-CoA epimerase: N559_1528; 3-hydroxyacyl-CoA dehydrogenase / enoyl-CoA hydratase / 3-hydroxybutyryl-CoA epimerase / enoyl-CoA isomerase: N559_4948.
27) (S)-3-Hydroxybutanoyl-CoA <=> Acetoacetyl-CoA. (S)-3-Hydroxybutanoyl-CoA + NAD+ <=> Acetoacetyl-CoA + NADH + H+ (R01975, EC 1.1.1.35). Catalysed by 3-hydroxyacyl-CoA dehydrogenase / enoyl-CoA hydratase / 3-hydroxybutyryl-CoA epimerase: N559_1528; 3-hydroxyacyl-CoA dehydrogenase / enoyl-CoA hydratase / 3-hydroxybutyryl-CoA epimerase / enoyl-CoA isomerase: N559_4948.
28) Acetoacetyl-CoA <=> Acetyl-CoA. 2 Acetyl-CoA <=> CoA + Acetoacetyl-CoA (R00238, EC 2.3.1.16, 2.3.1.9). Catalysed by acetyl-CoA C-acetyltransferase: N559_0968, N559_2611; acetyl-CoA acyltransferase: N559_1527, N559_4949.

Tetrahydrofolate biosynthesis, GTP => THF (module M00126, complete in this genome):
1) GTP <=> Formamidopyrimidine nucleoside triphosphate. GTP + H2O <=> Formamidopyrimidine nucleoside triphosphate (R00428, EC 3.5.4.16). Catalysed by GTP cyclohydrolase IA: N559_1665.
2) Formamidopyrimidine nucleoside triphosphate <=> 2,5-Diaminopyrimidine nucleoside triphosphate. Formamidopyrimidine nucleoside triphosphate + H2O <=> 2,5-Diaminopyrimidine nucleoside triphosphate + Formate (R05046, EC 3.5.4.16). Catalysed by GTP cyclohydrolase IA: N559_1665.
3) 2,5-Diaminopyrimidine nucleoside triphosphate <=> 2,5-Diamino-6-(5'-triphosphoryl-3',4'-trihydroxy-2'-oxopentyl)-amino-4-oxopyrimidine (R05048, EC 3.5.4.16). Catalysed by GTP cyclohydrolase IA: N559_1665.
4) 2,5-Diamino-6-(5'-triphosphoryl-3',4'-trihydroxy-2'-oxopentyl)-amino-4-oxopyrimidine <=> 7,8-Dihydroneopterin 3'-triphosphate. 7,8-Dihydroneopterin 3'-triphosphate + H2O <=> 2,5-Diamino-6-(5'-triphosphoryl-3',4'-trihydroxy-2'-oxopentyl)-amino-4-oxopyrimidine (R04639, EC 3.5.4.16). Catalysed by GTP cyclohydrolase IA: N559_1665.
5) 7,8-Dihydroneopterin 3'-triphosphate <=> Dihydroneopterin phosphate. 7,8-Dihydroneopterin 3'-triphosphate + H2O <=> Dihydroneopterin phosphate + Diphosphate (R04638, EC 3.6.1.67). Catalysed by dihydroneopterin triphosphate diphosphatase: N559_1880.
6) Dihydroneopterin phosphate <=> 7,8-Dihydroneopterin. Reaction R04621. No gene is listed for this step.
  Alternative to steps 5-6: 7,8-Dihydroneopterin 3'-triphosphate <=> 7,8-Dihydroneopterin. 7,8-Dihydroneopterin 3'-triphosphate + 3 H2O <=> 7,8-Dihydroneopterin + 3 Orthophosphate (R04620, EC 3.1.3.1). Catalysed by alkaline phosphatase: N559_4085.
7) 7,8-Dihydroneopterin <=> 6-(Hydroxymethyl)-7,8-dihydropterin. 7,8-Dihydroneopterin <=> Glycolaldehyde + 6-(Hydroxymethyl)-7,8-dihydropterin (R03504, EC 4.1.2.25). Catalysed by 7,8-dihydroneopterin aldolase/epimerase/oxygenase: N559_0716.
8) 6-(Hydroxymethyl)-7,8-dihydropterin <=> 6-Hydroxymethyl-7,8-dihydropterin diphosphate. ATP + 6-(Hydroxymethyl)-7,8-dihydropterin <=> AMP + 6-Hydroxymethyl-7,8-dihydropterin diphosphate (R03503, EC 2.7.6.3). Catalysed by 2-amino-4-hydroxy-6-hydroxymethyldihydropteridine diphosphokinase: N559_4277.
9) From the product of step 7: 6-(Hydroxymethyl)-7,8-dihydropterin <=> Dihydropteroate. 6-(Hydroxymethyl)-7,8-dihydropterin + 4-Aminobenzoate <=> Dihydropteroate + H2O (R03066, EC 2.5.1.15). Catalysed by dihydropteroate synthase: N559_0580.
10) From the product of step 8: 6-Hydroxymethyl-7,8-dihydropterin diphosphate <=> Dihydropteroate. 6-Hydroxymethyl-7,8-dihydropterin diphosphate + 4-Aminobenzoate <=> Diphosphate + Dihydropteroate (R03067, EC 2.5.1.15). Catalysed by dihydropteroate synthase: N559_0580.
11) Dihydropteroate <=> Dihydrofolate. ATP + Dihydropteroate + L-Glutamate <=> ADP + Orthophosphate + Dihydrofolate (R02237, EC 6.3.2.12, 6.3.2.17). Catalysed by dihydrofolate synthase / folylpolyglutamate synthase: N559_1546.
12) Dihydrofolate <=> Tetrahydrofolate. Tetrahydrofolate + NAD+ <=> Dihydrofolate + NADH + H+ (R00936, EC 1.5.1.3). Catalysed by dihydrofolate reductase: N559_4385; dihydromonapterin reductase / dihydrofolate reductase: N559_2806; dihydrofolate reductase (trimethoprim resistance protein): N559_5185. Alternatively: Tetrahydrofolate + NADP+ <=> Dihydrofolate + NADPH + H+ (R00939, EC 1.5.1.3). Catalysed by dihydrofolate reductase: N559_4385; dihydromonapterin reductase / dihydrofolate reductase: N559_2806; dihydrofolate reductase (trimethoprim resistance protein): N559_5185.

Citrate cycle (TCA cycle, Krebs cycle) (module M00009, complete in this genome):
1) Acetyl-CoA + Oxaloacetate <=> Citrate. Citrate + CoA <=> Acetyl-CoA + H2O + Oxaloacetate (R00351, EC 2.3.3.1). Catalysed by citrate synthase: N559_3598, N559_3860.
2) Citrate <=> Isocitrate. Citrate <=> cis-Aconitate + H2O (R01325, EC 4.2.1.3). Catalysed by aconitate hydratase 2 / 2-methylisocitrate dehydratase: N559_4302; aconitate hydratase A / 2-methylisocitrate dehydratase: N559_3003. Then: Isocitrate <=> cis-Aconitate + H2O (R01900, EC 4.2.1.3). Catalysed by aconitate hydratase 2 / 2-methylisocitrate dehydratase: N559_4302; aconitate hydratase A / 2-methylisocitrate dehydratase: N559_3003. Alternatively: Citrate <=> Isocitrate (R01324, EC 4.2.1.3). Catalysed by aconitate hydratase 2 / 2-methylisocitrate dehydratase: N559_4302; aconitate hydratase A / 2-methylisocitrate dehydratase: N559_3003.
3) Isocitrate <=> 2-Oxoglutarate. Isocitrate + NADP+ <=> Oxalosuccinate + NADPH + H+ (R01899, EC 1.1.1.42). Catalysed by isocitrate dehydrogenase: N559_3151. Then: Oxalosuccinate <=> 2-Oxoglutarate + CO2 (R00268, EC 1.1.1.42). Catalysed by isocitrate dehydrogenase: N559_3151. Alternatively: Isocitrate + NADP+ <=> 2-Oxoglutarate + CO2 + NADPH + H+ (R00267, EC 1.1.1.42). Catalysed by isocitrate dehydrogenase: N559_3151.
4) 2-Oxoglutarate + Enzyme N6-(lipoyl)lysine => [Dihydrolipoyllysine-residue succinyltransferase] S-succinyldihydrolipoyllysine. 2-Oxoglutarate + Thiamin diphosphate <=> 3-Carboxy-1-hydroxypropyl-ThPP + CO2 (R00621, EC 1.2.4.2). Catalysed by 2-oxoglutarate dehydrogenase E1 component: N559_3592. Then: 3-Carboxy-1-hydroxypropyl-ThPP + Enzyme N6-(lipoyl)lysine <=> [Dihydrolipoyllysine-residue succinyltransferase] S-succinyldihydrolipoyllysine + Thiamin diphosphate (R03316, EC 1.2.4.2). Catalysed by 2-oxoglutarate dehydrogenase E1 component: N559_3592. Alternatively: 2-Oxoglutarate + Enzyme N6-(lipoyl)lysine <=> [Dihydrolipoyllysine-residue succinyltransferase] S-succinyldihydrolipoyllysine + CO2 (R01700, EC 1.2.4.2). Catalysed by 2-oxoglutarate dehydrogenase E1 component: N559_3592.
5) [Dihydrolipoyllysine-residue succinyltransferase] S-succinyldihydrolipoyllysine => Succinyl-CoA + Enzyme N6-(dihydrolipoyl)lysine. Succinyl-CoA + Enzyme N6-(dihydrolipoyl)lysine <=> CoA + [Dihydrolipoyllysine-residue succinyltransferase] S-succinyldihydrolipoyllysine (R02570, EC 2.3.1.61). Catalysed by 2-oxoglutarate dehydrogenase E2 component (dihydrolipoamide succinyltransferase): N559_3591.
6) Enzyme N6-(dihydrolipoyl)lysine <=> Enzyme N6-(lipoyl)lysine. Enzyme N6-(dihydrolipoyl)lysine + NAD+ <=> Enzyme N6-(lipoyl)lysine + NADH + H+ (R07618, EC 1.8.1.4). Catalysed by dihydrolipoyl dehydrogenase: N559_4152, N559_4307.
7) Succinyl-CoA <=> Succinate. ATP + Succinate + CoA <=> ADP + Orthophosphate + Succinyl-CoA (R00405, EC 6.2.1.5). Catalysed by succinyl-CoA synthetase alpha subunit: N559_3589; succinyl-CoA synthetase beta subunit: N559_3590.
8) Succinate <=> Fumarate. Quinone + Succinate <=> Hydroquinone + Fumarate (R02164, EC 1.3.5.1). Catalysed by succinate dehydrogenase flavoprotein subunit: N559_3595; succinate dehydrogenase iron-sulfur subunit: N559_3593; succinate dehydrogenase cytochrome b subunit: N559_3597; succinate dehydrogenase membrane anchor subunit: N559_3596; succinate dehydrogenase flavoprotein subunit: N559_4740; succinate dehydrogenase iron-sulfur subunit: N559_4741; succinate dehydrogenase subunit C: N559_4742; succinate dehydrogenase subunit D: N559_4743.
9) Fumarate <=> (S)-Malate. (S)-Malate <=> Fumarate + H2O (R01082, EC 4.2.1.2). Catalysed by fumarate hydratase D: N559_2157; fumarate hydratase, class II: N559_2812.
10) (S)-Malate <=> Oxaloacetate. (S)-Malate + NAD+ <=> Oxaloacetate + NADH + H+ (R00342, EC 1.1.1.37). Catalysed by malate dehydrogenase: N559_0528. Alternatively: (S)-Malate + Quinone <=> Oxaloacetate + Hydroquinone (R00361, EC 1.1.5.4). Catalysed by malate dehydrogenase (quinone): N559_1625, N559_2771.

Pentose phosphate pathway (Pentose phosphate cycle) (module M00004, complete in this genome):
1) beta-D-Glucose 6-phosphate <=> D-Glucono-1,5-lactone 6-phosphate. beta-D-Glucose 6-phosphate + NADP+ <=> D-Glucono-1,5-lactone 6-phosphate + NADPH + H+ (R02736, EC 1.1.1.363, 1.1.1.49). Catalysed by glucose-6-phosphate 1-dehydrogenase: N559_1893. Alternatively: beta-D-Glucose 6-phosphate + NAD+ <=> D-Glucono-1,5-lactone 6-phosphate + NADH + H+ (R10907, EC 1.1.1.363). Catalysed by glucose-6-phosphate 1-dehydrogenase: N559_1893.
2) D-Glucono-1,5-lactone 6-phosphate <=> 6-Phospho-D-gluconate. D-Glucono-1,5-lactone 6-phosphate + H2O <=> 6-Phospho-D-gluconate (R02035, EC 3.1.1.31). Catalysed by 6-phosphogluconolactonase: N559_3556, N559_4655.
3) 6-Phospho-D-gluconate <=> D-Ribulose 5-phosphate. 6-Phospho-D-gluconate + NADP+ <=> D-Ribulose 5-phosphate + CO2 + NADPH + H+ (R01528, EC 1.1.1.44). Catalysed by 6-phosphogluconate dehydrogenase: N559_1763. Alternatively: 6-Phospho-D-gluconate + NAD+ <=> D-Ribulose 5-phosphate + CO2 + NADH + H+ (R10221, EC 1.1.1.343). Catalysed by 6-phosphogluconate dehydrogenase: N559_1763.
4) D-Ribulose 5-phosphate <=> D-Xylulose 5-phosphate (R01529, EC 5.1.3.1). Catalysed by ribulose-phosphate 3-epimerase: N559_0397.
5) From the product of step 3: D-Ribulose 5-phosphate <=> D-Ribose 5-phosphate. D-Ribose 5-phosphate <=> D-Ribulose 5-phosphate (R01056, EC 5.3.1.6). Catalysed by ribose 5-phosphate isomerase A: N559_0888.
6) D-Ribose 5-phosphate + D-Xylulose 5-phosphate <=> Sedoheptulose 7-phosphate + D-Glyceraldehyde 3-phosphate. Sedoheptulose 7-phosphate + D-Glyceraldehyde 3-phosphate <=> D-Ribose 5-phosphate + D-Xylulose 5-phosphate (R01641, EC 2.2.1.1). Catalysed by transketolase: N559_0880, N559_1455, N559_3506, N559_3726, N559_3727.
7) Sedoheptulose 7-phosphate + D-Glyceraldehyde 3-phosphate <=> D-Erythrose 4-phosphate + D-Fructose 6-phosphate (R08575, EC 2.2.1.2). Catalysed by transaldolase: N559_1456, N559_4424.
8) D-Erythrose 4-phosphate + D-Xylulose 5-phosphate <=> D-Fructose 6-phosphate + D-Glyceraldehyde 3-phosphate. D-Fructose 6-phosphate + D-Glyceraldehyde 3-phosphate <=> D-Erythrose 4-phosphate + D-Xylulose 5-phosphate (R01067, EC 2.2.1.1). Catalysed by transketolase: N559_0880, N559_1455, N559_3506, N559_3726, N559_3727.
9) D-Fructose 6-phosphate <=> alpha-D-Glucose 6-phosphate. alpha-D-Glucose 6-phosphate <=> D-Fructose 6-phosphate (R13199, EC 5.3.1.9). Catalysed by glucose-6-phosphate isomerase: N559_4888.
10) alpha-D-Glucose 6-phosphate <=> beta-D-Glucose 6-phosphate (R02739, EC 5.1.3.15, 5.3.1.9). Catalysed by glucose-6-phosphate 1-epimerase: N559_3096; glucose-6-phosphate isomerase: N559_4888.

Valine/isoleucine biosynthesis, pyruvate => valine / 2-oxobutanoate => isoleucine (module M00019, complete in this genome):
1) Pyruvate <=> (S)-2-Acetolactate. (S)-2-Acetolactate + CO2 <=> 2 Pyruvate (R00226, EC 2.2.1.6). Catalysed by acetolactate synthase I/II/III large subunit: N559_0067, N559_0877, N559_1149, N559_2228, N559_4349, N559_5019; acetolactate synthase I/III small subunit: N559_0068, N559_4348; acetolactate synthase II small subunit: N559_5018.
2) (S)-2-Acetolactate <=> 3-Hydroxy-3-methyl-2-oxobutanoic acid (R05071, EC 1.1.1.86). Catalysed by ketol-acid reductoisomerase: N559_5012.
3) 3-Hydroxy-3-methyl-2-oxobutanoic acid => (R)-2,3-Dihydroxy-3-methylbutanoate. (R)-2,3-Dihydroxy-3-methylbutanoate + NADP+ <=> 3-Hydroxy-3-methyl-2-oxobutanoic acid + NADPH + H+ (R04440, EC 1.1.1.86). Catalysed by ketol-acid reductoisomerase: N559_5012.
  Alternative to steps 2-3: (S)-2-Acetolactate => (R)-2,3-Dihydroxy-3-methylbutanoate. (R)-2,3-Dihydroxy-3-methylbutanoate + NADP+ <=> (S)-2-Acetolactate + NADPH + H+ (R04439, EC 1.1.1.86). Catalysed by ketol-acid reductoisomerase: N559_5012.
4) (R)-2,3-Dihydroxy-3-methylbutanoate <=> 3-Methyl-2-oxobutanoic acid. (R)-2,3-Dihydroxy-3-methylbutanoate <=> 3-Methyl-2-oxobutanoic acid + H2O (R04441, EC 4.2.1.9). Catalysed by dihydroxy-acid dehydratase: N559_5016.
5) 3-Methyl-2-oxobutanoic acid <=> L-Valine. L-Valine + 2-Oxoglutarate <=> 3-Methyl-2-oxobutanoic acid + L-Glutamate (R01214, EC 2.6.1.42). Catalysed by branched-chain amino acid aminotransferase: N559_5017.
6) New starting compound: 2-Oxobutanoate <=> (S)-2-Aceto-2-hydroxybutanoate. Pyruvate + 2-Oxobutanoate <=> (S)-2-Aceto-2-hydroxybutanoate + CO2 (R08648, EC 2.2.1.6). Catalysed by acetolactate synthase I/II/III large subunit: N559_0067, N559_0877, N559_1149, N559_2228, N559_4349, N559_5019; acetolactate synthase I/III small subunit: N559_0068, N559_4348; acetolactate synthase II small subunit: N559_5018.
7) (S)-2-Aceto-2-hydroxybutanoate <=> (R)-3-Hydroxy-3-methyl-2-oxopentanoate (R05069, EC 1.1.1.86). Catalysed by ketol-acid reductoisomerase: N559_5012.
